AGORA2 Salmonella enterica subsp enterica serovar Gallinarum str 9184: Heme synthesis
Organism: Salmonella enterica subsp enterica serovar Gallinarum str 9184
9 reactions and 11 genes.

1. Ferrochelatase, Cytosol
   Fe2+ + Protoporphyrin → 2 H+ + Protoheme  (cytosol)
   Genes: SEEG9184_RS18315
   MetaNetX MNXR70157

2. Heme O synthase, EC 2.5.1.-
   Farnesyl diphosphate + H2O + Protoheme → Heme O + Diphosphate  (cytosol)
   Genes: SEEG9184_RS18585
   MetaNetX MNXR83103

3. glutamate-1-semialdehyde aminotransferase, EC 5.4.3.8
   L-Glutamate 1-semialdehyde ⇌ 5-Amino-4-oxopentanoate  (cytosol)
   Genes: SEEG9184_RS19865
   MetaNetX MNXR2422

4. Porphobilinogen Synthase, EC 4.2.1.24
   2 5-Amino-4-oxopentanoate → 2 H2O + H+ + Porphobilinogen  (cytosol)
   Genes: SEEG9184_RS18935
   Rhea 24067; KEGG R00036; MetaNetX MNXR103095

5. Hydroxymethylbilane Synthase, EC 2.5.1.61, 4.3.1.8
   H2O + 4 Porphobilinogen → Hydroxymethylbilane + 4 Ammonium  (cytosol)
   Genes: SEEG9184_RS03520
   Rhea 13188; KEGG R00084; MetaNetX MNXR100658

6. Uroporphyrinogen-Iii Synthase, EC 4.2.1.75
   Hydroxymethylbilane → H2O + Uroporphyrinogen III  (cytosol)
   Genes: (SEEG9184_RS03515 or WP_000025497.1) or (WP_001272701.1 or SEEG9184_RS18945)
   KEGG R03165; MetaNetX MNXR105139

7. Uroporphyrinogen Decarboxylase (Uroporphyrinogen Iii), EC 4.1.1.37
   4 H+ + Uroporphyrinogen III → 4 CO2 + Coproporphyrinogen III  (cytosol)
   Genes: SEEG9184_RS02455
   KEGG R03197; MetaNetX MNXR105140

8. Coproporphyrinogen Oxidase (O2 Required), EC 1.3.3.3
   Coproporphyrinogen III + 2 H+ + O2 → 2 CO2 + 2 H2O + Protoporphyrinogen IX  (cytosol)
   Genes: SEEG9184_RS08125
   Rhea 18260; KEGG R03220; MetaNetX MNXR96880

9. uroporphyrinogen decarboxylase (uroporphyrinogen I), EC 4.1.1.37
   UroporphyrinogenI + 4 H+ → 4 CO2 + Coproporphyrinogen I  (cytosol)
   Genes: SEEG9184_RS02455
   MetaNetX MNXR5289